Folate biosynthesis in Lactiplantibacillus plantarum
Subsystem of Lactobacillus plantarum strain RI-162 (Tjmoutinho/Lactobacillus), a genome-scale metabolic model of Lactiplantibacillus plantarum. It holds 10 reactions and 8 genes.
The model file names no subsystems; reactions are grouped by the subsystem or pathway that their identifiers have in BiGG, VMH, KEGG or MetaCyc, so a group may be only a fragment of its pathway.

reaction | equation | compartment | EC | gene rule | PMID
rxn02504_c: 2-amino-4-hydroxy-6-(D-erythro-1,2,3-trihydroxypropyl)-7,8-dihydropteridine glycolaldehyde-lyase | Dihydroneopterin ⇌ Glycolaldehyde + 6-hydroxymethyl dihydropterin | cytosol | 4.1.2.25 | 1590_._356_._peg_._895 | -
rxn02503_c: ATP:2-amino-4-hydroxy-6-hydroxymethyl-7,8-dihydropteridine 6'-pyrophosphotransferase | ATP + 6-hydroxymethyl dihydropterin ⇌ AMP + H+ + 2-Amino-4-hydroxy-6-hydroxymethyl-7-8-dihydropteridinediphosphate | cytosol | 2.7.6.3 | 1590_._356_._peg_._894 | -
rxn02201_c: 2-amino-4-hydroxy-6-hydroxymethyl-7,8-dihydropteridine-diphosphate:4-aminobenzoate 2-amino-4-hydroxydihydropteridine-6-methenyltransferase | ABEE + 2-Amino-4-hydroxy-6-hydroxymethyl-7-8-dihydropteridinediphosphate → PPi + H+ + Dihydropteroate | cytosol | 2.5.1.15 | 1590_._356_._peg_._890 or 1590_._356_._peg_._778 | -
rxn02200_c: 2-amino-4-hydroxy-6-hydroxymethyl-7,8-dihydropteridine:4-aminobenzoate 2-amino-4-hydroxydihydropteridine-6-methenyltransferase | ABEE + 6-hydroxymethyl dihydropterin ⇌ H2O + Dihydropteroate | cytosol | 2.5.1.15 | 1590_._356_._peg_._890 or 1590_._356_._peg_._778 | -
rxn01603_c: 7,8-dihydropteroate:L-glutamate ligase (ADP-forming) | ATP + L-Glutamate + Dihydropteroate → ADP + Phosphate + H+ + Dihydrofolate | cytosol | 6.3.2.12, 6.3.2.17 | (1590_._356_._peg_._892 or 1590_._356_._peg_._922) and (1590_._356_._peg_._892 or 1590_._356_._peg_._922) | -
rxn00302_c: GTP 8,9-hydrolase | H2O + GTP → Formamidopyrimidine nucleoside triphosphate | cytosol | 3.5.4.16 | 1590_._356_._peg_._893 or 1590_._356_._peg_._1121 | -
rxn03419_c: formamidopyrimidine nucleoside triphosphate amidohydrolase | H2O + Formamidopyrimidine nucleoside triphosphate ⇌ Formate + H+ + 2,5-Diaminopyrimidine nucleoside triphosphate | cytosol | 3.5.4.16 | 1590_._356_._peg_._893 or 1590_._356_._peg_._1121 | -
rxn03421_c: 2,5-Diaminopyrimidine nucleoside triphosphate mutase | 2,5-Diaminopyrimidine nucleoside triphosphate ⇌ 2,5-Diamino-6-(5'-triphosphoryl-3',4'-trihydroxy-2'-oxopentyl)- amino-4-oxopyrimidine | cytosol | 3.5.4.16 | 1590_._356_._peg_._893 or 1590_._356_._peg_._1121 | -
rxn03174_c: 2-Amino-4-hydroxy-6-(erythro-1,2,3-trihydroxypropyl) dihydropteridine triphosphate hydrolase | 2,5-Diamino-6-(5'-triphosphoryl-3',4'-trihydroxy-2'-oxopentyl)- amino-4-oxopyrimidine → H2O + 7,8-Dihydroneopterin 3'-triphosphate | cytosol | 3.5.4.16 | 1590_._356_._peg_._893 or 1590_._356_._peg_._1121 | -
rxn00689_c: Tetrahydrofolate:L-glutamate gamma-ligase (ADP-forming) | ATP + L-Glutamate + Tetrahydrofolate → ADP + Phosphate + H+ + THF-L-glutamate | cytosol | 6.3.2.17 | (1590_._356_._peg_._892 or 1590_._356_._peg_._922) and (1590_._356_._peg_._892 or 1590_._356_._peg_._922) | -